One subsystem of AGORA2 Pediococcus acidilactici DSM 20284, a genome-scale metabolic model of Pediococcus acidilactici DSM 20284, version 2.01: 98 reactions and 16 genes.
Reactions are grouped by the subsystem they have in other AGORA2 strains.

reaction | equation | compartment | EC | gene rule | PMID
1,3-propanediol dehydrogenase, reversible | 3-Hydroxypropanal + H+ + NADH <=> Propane-1,3-diol + NAD+ | cytoplasm | 1.1.1.202 | 862514.3.peg.62 | -
14-methyl-hexa-decanoyl-ACP[acyl-carrier-protein] transferase | 14-methyl-hexa-decanoyl-ACP + CoA <=> acyl carrier protein + fa12coa,Anteiso-C17:0 CoA Anteisoheptadecanoyl-CoA | cytoplasm | 2.3.1.180 | 862514.3.peg.241 | -
2-methylbutanoyl-CoA[acyl-carrier-protein] transferase | 2-methylbutanoyl-CoA(4-) + acyl carrier protein <=> 2-methylbutanoyl-ACP,2-methylbutyryl-ACP + CoA | cytoplasm | 2.3.1.180 | 862514.3.peg.241 | -
12-methyl-tetra-decanoyl-ACP[acyl-carrier-protein] transferase | 12-methyl-tetra-decanoyl-ACP + CoA <=> acyl carrier protein + fa4coa,Anteiso-C15:0 CoA Anteisopentadecanoyl-CoA | cytoplasm | 2.3.1.180 | 862514.3.peg.241 | -
2-methylpropionyl-CoA[acyl-carrier-protein] transferase | acyl carrier protein + isobutyryl-CoA(4-) <=> 2-methylpropionyl-ACP,isobutyryl-ACP + CoA | cytoplasm | 2.3.1.180 | 862514.3.peg.241 | -
14-methyl-pentadecanoyl-ACP[acyl-carrier-protein] transferase | 14-methyl-pentadecanoyl-ACP + CoA <=> acyl carrier protein + fa6coa,Iso-C16:0 CoA Isohexadecanoyl-CoA | cytoplasm | 2.3.1.180 | 862514.3.peg.241 | -
15-methyl-hexa-decanoyl-ACP[acyl-carrier-protein] transferase | 15-methyl-hexa-decanoyl-ACP + CoA <=> acyl carrier protein + fa11coa, Iso-C17:0 CoA Isoheptadecanoyl-CoA | cytoplasm | 2.3.1.180 | 862514.3.peg.241 | -
13-methyl-tetra-decanoyl-ACP[acyl-carrier-protein] transferase | 13-methyl-tetra-decanoyl-ACP + CoA <=> acyl carrier protein + fa3coa,Iso-C15:0 CoA Isopentadecanoyl-CoA | cytoplasm | 2.3.1.180 | 862514.3.peg.241 | -
12-methyl-tridecanoyl-ACP[acyl-carrier-protein] transferase | 12-methyl-tridecanoyl-ACP + CoA <=> acyl carrier protein + fa1coa,Iso-C14:0 CoA Isotetradecanoyl-CoA | cytoplasm | 2.3.1.180 | 862514.3.peg.241 | -
3-methylbutanoyl-CoA[acyl-carrier-protein] transferase | acyl carrier protein + Isovaleryl-CoA <=> 3-methylbutanoyl-ACP,isovaleryl-ACP + CoA | cytoplasm | 2.3.1.180 | 862514.3.peg.241 | -
hexadecanoyl-ACP[acyl-carrier-protein] transferase | CoA + Palmitoyl-ACP (n-C16:0ACP) <=> acyl carrier protein + Palmitoyl-CoA (n-C16:0CoA) | cytoplasm | 2.3.1.180 | 862514.3.peg.241 | -
stearyl-ACP[acyl-carrier-protein] transferase | CoA + Octadecanoyl-ACP (n-C18:0ACP) <=> acyl carrier protein + Stearoyl-CoA (n-C18:0CoA) | cytoplasm | 2.3.1.180 | 862514.3.peg.241 | -
tetradecanoyl-ACP[acyl-carrier-protein] transferase | CoA + Myristoyl-ACP (n-C14:0ACP) <=> acyl carrier protein + Tetradecanoyl-CoA (n-C14:0CoA) | cytoplasm | 2.3.1.180 | 862514.3.peg.241 | -
myristoyl-1-acylglycerol-3-phosphate O-acyltransferase | 1-tetradecanoyl-sn-glycerol 3-phosphate + Tetradecanoyl-CoA (n-C14:0CoA) => CoA + 1,2-ditetradecanoyl-sn-glycerol 3-phosphate | cytoplasm | 2.3.1.51 | 862514.3.peg.308 | -
CDP-diacylglycerol synthetase (n-C14:0) | CTP + H+ + 1,2-ditetradecanoyl-sn-glycerol 3-phosphate => CDP-1,2-ditetradecanoylglycerol + Diphosphate | cytoplasm | 2.7.7.41 | 862514.3.peg.317 | -
Phosphatidylglycerol synthase (n-C14:0) | CDP-1,2-ditetradecanoylglycerol + Glycerol 3-phosphate => CMP + H+ + Phosphatidylglycerophosphate (ditetradecanoyl, n-C14:0) | cytoplasm | 2.7.8.5 | 862514.3.peg.704 | -
stearoyl-1-acylglycerol-3-phosphate O-acyltransferase | 1-octadecanoyl-sn-glycerol 3-phosphate + Stearoyl-CoA (n-C18:0CoA) => CoA + 1,2-dioctadecanoyl-sn-glycerol 3-phosphate | cytoplasm | 2.3.1.51 | 862514.3.peg.308 | -
CDP-diacylglycerol synthetase (n-C18:0) | CTP + H+ + 1,2-dioctadecanoyl-sn-glycerol 3-phosphate => CDP-1,2-dioctadecanoylglycerol + Diphosphate | cytoplasm | 2.7.7.41 | 862514.3.peg.317 | -
Phosphatidylglycerol synthase (n-C18:0) | CDP-1,2-dioctadecanoylglycerol + Glycerol 3-phosphate => CMP + H+ + Phosphatidylglycerophosphate (dioctadecanoyl, n-C18:0) | cytoplasm | 2.7.8.5 | 862514.3.peg.704 | -
palmitoyl-1-acylglycerol-3-phosphate O-acyltransferase | 1-hexadecanoyl-sn-glycerol 3-phosphate + Palmitoyl-CoA (n-C16:0CoA) => CoA + 1,2-dihexadecanoyl-sn-glycerol 3-phosphate | cytoplasm | 2.3.1.51 | 862514.3.peg.308 | -
CDP-diacylglycerol synthetase (n-C16:0) | CTP + H+ + 1,2-dihexadecanoyl-sn-glycerol 3-phosphate => CDP-1,2-dihexadecanoylglycerol + Diphosphate | cytoplasm | 2.7.7.41 | 862514.3.peg.317 | -
Phosphatidylglycerol synthase (n-C16:0) | CDP-1,2-dihexadecanoylglycerol + Glycerol 3-phosphate => CMP + H+ + Phosphatidylglycerophosphate (dihexadecanoyl, n-C16:0) | cytoplasm | 2.7.8.5 | 862514.3.peg.704 | -
isotetradecanoyl-1-acylglycerol-3-phosphate O-acyltransferase | 1-isotetradecanoyl-sn-glycerol 3-phosphate (12-methyl-tridecanoyl, iso-C14) + fa1coa,Iso-C14:0 CoA Isotetradecanoyl-CoA => CoA + H+ + 1,2-diisotetradecanoyl-sn-glycerol 3-phosphate (12-methyl-tridecanoyl, iso-C14) | cytoplasm | 2.3.1.51 | 862514.3.peg.308 | -
isotetradecanoyl-phosphatidate cytidylyltransferase | CTP + H+ + 1,2-diisotetradecanoyl-sn-glycerol 3-phosphate (12-methyl-tridecanoyl, iso-C14) => CDP-1,2-diisotetradecanoylglycerol (12-methyl-tridecanoyl, iso-C14) + Diphosphate | cytoplasm | 2.7.7.41 | 862514.3.peg.317 | -
isotetradecanoyl-CDPdiacylglycerolsn-glycerol-3-phosphate 3-phosphatidyltransferase | CDP-1,2-diisotetradecanoylglycerol (12-methyl-tridecanoyl, iso-C14) + Glycerol 3-phosphate => CMP + H+ + Phosphatidylglycerophosphate (12-methyltridecanoyl, iso-C14) | cytoplasm | 2.7.8.5 | 862514.3.peg.704 | -
isotetradecanoyl-glycerol-3-phosphate O-acyltransferase | Glycerol 3-phosphate + H+ + fa1coa,Iso-C14:0 CoA Isotetradecanoyl-CoA => 1-isotetradecanoyl-sn-glycerol 3-phosphate (12-methyl-tridecanoyl, iso-C14) + CoA | cytoplasm | 2.3.1.15 | 862514.3.peg.222 and 862514.3.peg.410 | -
isopentadecanoyl-1-acylglycerol-3-phosphate O-acyltransferase | 1-isopentadecanoyl-sn-glycerol 3-phosphate (13-methyl-tetradecanoyl, iso-C15) + fa3coa,Iso-C15:0 CoA Isopentadecanoyl-CoA => CoA + H+ + 1,2-diisopentadecanoyl-sn-glycerol 3-phosphate (13-methyl-tetradecanoyl, iso-C15) | cytoplasm | 2.3.1.51 | 862514.3.peg.308 | -
isopentadecanoyl-phosphatidate cytidylyltransferase | CTP + H+ + 1,2-diisopentadecanoyl-sn-glycerol 3-phosphate (13-methyl-tetradecanoyl, iso-C15) => CDP-1,2-diisopentadecanoylglycerol (13-methyl-tetradecanoyl, iso-C15) + Diphosphate | cytoplasm | 2.7.7.41 | 862514.3.peg.317 | -
isopentadecanoyl-CDPdiacylglycerolsn-glycerol-3-phosphate 3-phosphatidyltransferase | CDP-1,2-diisopentadecanoylglycerol (13-methyl-tetradecanoyl, iso-C15) + Glycerol 3-phosphate => CMP + H+ + Phosphatidylglycerophosphate (13-methyltetradecanoyl, iso-C15) | cytoplasm | 2.7.8.5 | 862514.3.peg.704 | -
isopentadecanoyl-glycerol-3-phosphate O-acyltransferase | Glycerol 3-phosphate + H+ + fa3coa,Iso-C15:0 CoA Isopentadecanoyl-CoA => 1-isopentadecanoyl-sn-glycerol 3-phosphate (13-methyl-tetradecanoyl, iso-C15) + CoA | cytoplasm | 2.3.1.15 | 862514.3.peg.222 and 862514.3.peg.410 | -
isoheptadecanoyl-1-acylglycerol-3-phosphate O-acyltransferase | 1-isoheptadecanoyl-sn-glycerol 3-phosphate (15-methyl-hexadecanoyl, iso-C17) + fa11coa, Iso-C17:0 CoA Isoheptadecanoyl-CoA => CoA + 1,2-diisoheptadecanoyl-sn-glycerol 3-phosphate (15-methyl-hexadecanoyl, iso-C17) | cytoplasm | 2.3.1.51 | 862514.3.peg.308 | -
isoheptadecanoyl-phosphatidate cytidylyltransferase | CTP + H+ + 1,2-diisoheptadecanoyl-sn-glycerol 3-phosphate (15-methyl-hexadecanoyl, iso-C17) => CDP-1,2-diisoheptadecanoylglycerol (15-methyl-hexadecanoyl, iso-C17) + Diphosphate | cytoplasm | 2.7.7.41 | 862514.3.peg.317 | -
isoheptadecanoyl-CDPdiacylglycerolsn-glycerol-3-phosphate 3-phosphatidyltransferase | CDP-1,2-diisoheptadecanoylglycerol (15-methyl-hexadecanoyl, iso-C17) + Glycerol 3-phosphate => CMP + H+ + Phosphatidylglycerophosphate (15-methyl-hexadecanoyl, iso-C17) | cytoplasm | 2.7.8.5 | 862514.3.peg.704 | -
isoheptadecanoyl-glycerol-3-phosphate O-acyltransferase | Glycerol 3-phosphate + fa11coa, Iso-C17:0 CoA Isoheptadecanoyl-CoA => 1-isoheptadecanoyl-sn-glycerol 3-phosphate (15-methyl-hexadecanoyl, iso-C17) + CoA | cytoplasm | 2.3.1.15 | 862514.3.peg.222 and 862514.3.peg.410 | -
isohexadecanoyl-1-acylglycerol-3-phosphate O-acyltransferase | 1-isohexadecanoyl-sn-glycerol 3-phosphate (14-methyl-pentadecanoyl, iso-C16) + fa6coa,Iso-C16:0 CoA Isohexadecanoyl-CoA => CoA + H+ + 1,2-diisohexadecanoyl-sn-glycerol 3-phosphate (14-methyl-pentadecanoyl, iso-C16) | cytoplasm | 2.3.1.51 | 862514.3.peg.308 | -
isohexadecanoyl-phosphatidate cytidylyltransferase | CTP + H+ + 1,2-diisohexadecanoyl-sn-glycerol 3-phosphate (14-methyl-pentadecanoyl, iso-C16) => CDP-1,2-diisohexadecanoylglycerol (14-methyl-pentadecanoyl, iso-C16) + Diphosphate | cytoplasm | 2.7.7.41 | 862514.3.peg.317 | -
isohexadecanoyl-CDPdiacylglycerolsn-glycerol-3-phosphate 3-phosphatidyltransferase | CDP-1,2-diisohexadecanoylglycerol (14-methyl-pentadecanoyl, iso-C16) + Glycerol 3-phosphate => CMP + H+ + Phosphatidylglycerophosphate (14-methylpentadecanoyl, iso-C16) | cytoplasm | 2.7.8.5 | 862514.3.peg.704 | -
isohexadecanoyl-glycerol-3-phosphate O-acyltransferase | Glycerol 3-phosphate + H+ + fa6coa,Iso-C16:0 CoA Isohexadecanoyl-CoA => 1-isohexadecanoyl-sn-glycerol 3-phosphate (14-methyl-pentadecanoyl, iso-C16) + CoA | cytoplasm | 2.3.1.15 | 862514.3.peg.222 and 862514.3.peg.410 | -
anteisopentadecanoyl-1-acylglycerol-3-phosphate O-acyltransferase | 1-anteisopentadecanoyl-sn-glycerol 3-phosphate (12-methyl-tetradecanoyl, anteiso-C15) + fa4coa,Anteiso-C15:0 CoA Anteisopentadecanoyl-CoA => CoA + H+ + 1,2-dianteisopentadecanoyl-sn-glycerol 3-phosphate (12-methyl-tetradecanoyl, anteiso-C15) | cytoplasm | 2.3.1.51 | 862514.3.peg.308 | -
anteisopentadecanoyl-phosphatidate cytidylyltransferase | CTP + H+ + 1,2-dianteisopentadecanoyl-sn-glycerol 3-phosphate (12-methyl-tetradecanoyl, anteiso-C15) => CDP-1,2-dianteisopentadecanoylglycerol (12-methyl-tetradecanoyl, anteiso-C15) + Diphosphate | cytoplasm | 2.7.7.41 | 862514.3.peg.317 | -
anteisopentadecanoyl-CDPdiacylglycerolsn-glycerol-3-phosphate 3-phosphatidyltransferase | CDP-1,2-dianteisopentadecanoylglycerol (12-methyl-tetradecanoyl, anteiso-C15) + Glycerol 3-phosphate => CMP + H+ + Phosphatidylglycerophosphate (12-methyl-tetradecanoyl, anteiso-C15) | cytoplasm | 2.7.8.5 | 862514.3.peg.704 | -
anteisopentadecanoyl-glycerol-3-phosphate O-acyltransferase | fa4coa,Anteiso-C15:0 CoA Anteisopentadecanoyl-CoA + Glycerol 3-phosphate + H+ => 1-anteisopentadecanoyl-sn-glycerol 3-phosphate (12-methyl-tetradecanoyl, anteiso-C15) + CoA | cytoplasm | 2.3.1.15 | 862514.3.peg.222 and 862514.3.peg.410 | -
anteisoheptadecanoyl-1-acylglycerol-3-phosphate O-acyltransferase | 1-anteisoheptadecanoyl-sn-glycerol 3-phosphate (14-methyl-hexadecanoyl, anteiso-C17) + fa12coa,Anteiso-C17:0 CoA Anteisoheptadecanoyl-CoA => CoA + 1,2-dianteisoheptadecanoyl-sn-glycerol 3-phosphate (14-methyl-hexadecanoyl, anteiso-C17) | cytoplasm | 2.3.1.51 | 862514.3.peg.308 | -
anteisoheptadecanoyl-phosphatidate cytidylyltransferase | CTP + H+ + 1,2-dianteisoheptadecanoyl-sn-glycerol 3-phosphate (14-methyl-hexadecanoyl, anteiso-C17) => CDP-1,2-dianteisoheptadecanoylglycerol (14-methyl-hexadecanoyl, anteiso-C17) + Diphosphate | cytoplasm | 2.7.7.41 | 862514.3.peg.317 | -
anteisoheptadecanoyl-CDPdiacylglycerolsn-glycerol-3-phosphate 3-phosphatidyltransferase | CDP-1,2-dianteisoheptadecanoylglycerol (14-methyl-hexadecanoyl, anteiso-C17) + Glycerol 3-phosphate => CMP + H+ + Phosphatidylglycerophosphate (14-methyl-hexadecanoyl, anteiso-C17) | cytoplasm | 2.7.8.5 | 862514.3.peg.704 | -
anteisoheptadecanoyl-glycerol-3-phosphate O-acyltransferase | fa12coa,Anteiso-C17:0 CoA Anteisoheptadecanoyl-CoA + Glycerol 3-phosphate => 1-anteisoheptadecanoyl-sn-glycerol 3-phosphate (14-methyl-hexadecanoyl, anteiso-C17) + CoA | cytoplasm | 2.3.1.15 | 862514.3.peg.222 and 862514.3.peg.410 | -
myristoyl-cardiolipin synthase | 2 Phosphatidylglycerol (ditetradecanoyl, n-C14:0) <=> cardiolipin (tetratetradecanoyl, n-C14:0) + Glycerol | cytoplasm | 2.7.8.- | 862514.3.peg.1288 or 862514.3.peg.709 | -
palmitoyl-cardiolipin synthase | 2 Phosphatidylglycerol (dihexadecanoyl, n-C16:0) <=> cardiolipin (tetrahexadecanoyl, n-C16:0) + Glycerol | cytoplasm | 2.7.8.- | 862514.3.peg.1288 or 862514.3.peg.709 | -
stearoyl-cardiolipin synthase | 2 Phosphatidylglycerol (dioctadecanoyl, n-C18:0) <=> cardiolipin (tetraoctadecanoyl, n-C18:0) + Glycerol | cytoplasm | 2.7.8.- | 862514.3.peg.1288 or 862514.3.peg.709 | -
anteisopentadecanoyl-cardiolipin synthase | 2 Phosphatidylglycerol (12-methyl-tetradecanoyl, anteiso-C15) <=> cardiolipin (12-methyl-tetradecanoyl, anteiso-C15) + Glycerol | cytoplasm | 2.7.8.- | 862514.3.peg.1288 or 862514.3.peg.709 | -
anteisoheptadecanoyl-cardiolipin synthase | 2 Phosphatidylglycerol (14-methyl-hexadecanoyl, anteiso-C17) <=> cardiolipin (14-methyl-hexadecanoyl, anteiso-C17) + Glycerol | cytoplasm | 2.7.8.- | 862514.3.peg.1288 or 862514.3.peg.709 | -
isotetradecanoyl-cardiolipin synthase | 2 Phosphatidylglycerol (12-methyltridecanoyl, iso-C14) <=> cardiolipin (12-methyl-tridecanoyl, iso-C14) + Glycerol | cytoplasm | 2.7.8.- | 862514.3.peg.1288 or 862514.3.peg.709 | -
isopentadecanoyl-cardiolipin synthase | 2 Phosphatidylglycerol (13-methyltetradecanoyl, iso-C15) <=> cardiolipin (13-methyl-tetradecanoyl, iso-C15) + Glycerol | cytoplasm | 2.7.8.- | 862514.3.peg.1288 or 862514.3.peg.709 | -
isohexadecanoyl-cardiolipin synthase | 2 Phosphatidylglycerol (14-methylpentadecanoyl, iso-C16) <=> cardiolipin (14-methyl-pentadecanoyl, iso-C16) + Glycerol | cytoplasm | 2.7.8.- | 862514.3.peg.1288 or 862514.3.peg.709 | -
isoheptadecanoyl-cardiolipin synthase | 2 Phosphatidylglycerol (15-methyl-hexadecanoyl, iso-C17) <=> cardiolipin (15-methyl-hexadecanoyl, iso-C17) + Glycerol | cytoplasm | 2.7.8.- | 862514.3.peg.1288 or 862514.3.peg.709 | -
Glycerol Kinase | ATP + Glycerol => ADP + Glycerol 3-phosphate + H+ | cytoplasm | 2.7.1.30 | 862514.3.peg.1049 | -
glycerol-3-phosphate acyltransferase (C12:0) | Dodecanoyl-ACP (n-C12:0ACP) + Glycerol 3-phosphate => 1-acyl-sn-glycerol 3-phosphate(2-) + acyl carrier protein | cytoplasm | 2.3.1.15 | 862514.3.peg.222 and 862514.3.peg.410 | -
1-tetradecanoyl-sn-glycerol 3-phosphate O-acyltransferase (n-C12:0) | 1-acyl-sn-glycerol 3-phosphate(2-) + Dodecanoyl-ACP (n-C12:0ACP) => acyl carrier protein + 1,2-didodecanoyl-sn-glycerol 3-phosphate | cytoplasm | 2.3.1.51 | 862514.3.peg.308 | -
CDP-diacylglycerol synthetase (n-C12:0) | CTP + H+ + 1,2-didodecanoyl-sn-glycerol 3-phosphate => CDP-1,2-didodecanoylglycerol + Diphosphate | cytoplasm | 2.7.7.41 | 862514.3.peg.317 | -
Phosphatidylglycerol synthase (n-C12:0) | CDP-1,2-didodecanoylglycerol + Glycerol 3-phosphate => CMP + H+ + Phosphatidylglycerophosphate (didodecanoyl, n-C12:0) | cytoplasm | 2.7.8.5 | 862514.3.peg.704 | -
glycerol-3-phosphate acyltransferase (C14:0) | Glycerol 3-phosphate + Myristoyl-ACP (n-C14:0ACP) => 1-tetradecanoyl-sn-glycerol 3-phosphate + acyl carrier protein | cytoplasm | 2.3.1.15 | 862514.3.peg.222 and 862514.3.peg.410 | -
1-tetradecanoyl-sn-glycerol 3-phosphate O-acyltransferase (n-C14:0) | 1-tetradecanoyl-sn-glycerol 3-phosphate + Myristoyl-ACP (n-C14:0ACP) => acyl carrier protein + 1,2-ditetradecanoyl-sn-glycerol 3-phosphate | cytoplasm | 2.3.1.51 | 862514.3.peg.308 | -
glycerol-3-phosphate acyltransferase (C14:1) | Glycerol 3-phosphate + cis-tetradec-7-enoyl-[acyl-carrier protein] (n-C14:1) => 1-tetradec-7-enoyl-sn-glycerol 3-phosphate + acyl carrier protein | cytoplasm | 2.3.1.15 | 862514.3.peg.222 and 862514.3.peg.410 | -
1-tetradec-7-enoyl-sn-glycerol 3-phosphate O-acyltransferase (n-C14:1) | 1-tetradec-7-enoyl-sn-glycerol 3-phosphate + cis-tetradec-7-enoyl-[acyl-carrier protein] (n-C14:1) => acyl carrier protein + 1,2-ditetradec-7-enoyl-sn-glycerol 3-phosphate | cytoplasm | 2.3.1.51 | 862514.3.peg.308 | -
CDP-diacylglycerol synthetase (n-C14:1) | CTP + H+ + 1,2-ditetradec-7-enoyl-sn-glycerol 3-phosphate => CDP-1,2-ditetradec-7-enoylglycerol + Diphosphate | cytoplasm | 2.7.7.41 | 862514.3.peg.317 | -
Phosphatidylglycerol synthase (n-C14:1) | CDP-1,2-ditetradec-7-enoylglycerol + Glycerol 3-phosphate => CMP + H+ + Phosphatidylglycerophosphate (ditetradec-7-enoyl, n-C14:1) | cytoplasm | 2.7.8.5 | 862514.3.peg.704 | -
glycerol-3-phosphate acyltransferase (C16:0) | Glycerol 3-phosphate + Palmitoyl-ACP (n-C16:0ACP) => 1-hexadecanoyl-sn-glycerol 3-phosphate + acyl carrier protein | cytoplasm | 2.3.1.15 | 862514.3.peg.222 and 862514.3.peg.410 | -
1-hexadecanoyl-sn-glycerol 3-phosphate O-acyltransferase (n-C16:0) | 1-hexadecanoyl-sn-glycerol 3-phosphate + Palmitoyl-ACP (n-C16:0ACP) => acyl carrier protein + 1,2-dihexadecanoyl-sn-glycerol 3-phosphate | cytoplasm | 2.3.1.51 | 862514.3.peg.308 | -
glycerol-3-phosphate acyltransferase (C16:1) | Glycerol 3-phosphate + cis-hexadec-9-enoyl-[acyl-carrier protein] (n-C16:1) => 1-hexadec-9-enoyl-sn-glycerol 3-phosphate + acyl carrier protein | cytoplasm | 2.3.1.15 | 862514.3.peg.222 and 862514.3.peg.410 | -
1-hexadec-7-enoyl-sn-glycerol 3-phosphate O-acyltransferase (n-C16:1) | 1-hexadec-9-enoyl-sn-glycerol 3-phosphate + cis-hexadec-9-enoyl-[acyl-carrier protein] (n-C16:1) => acyl carrier protein + 1,2-dihexadec-9-enoyl-sn-glycerol 3-phosphate | cytoplasm | 2.3.1.51 | 862514.3.peg.308 | -
CDP-diacylglycerol synthetase (n-C16:1) | CTP + H+ + 1,2-dihexadec-9-enoyl-sn-glycerol 3-phosphate => CDP-1,2-dihexadec-9-enoylglycerol + Diphosphate | cytoplasm | 2.7.7.41 | 862514.3.peg.317 | -
Phosphatidylglycerol synthase (n-C16:1) | CDP-1,2-dihexadec-9-enoylglycerol + Glycerol 3-phosphate => CMP + H+ + Phosphatidylglycerophosphate (dihexadec-9-enoyl, n-C16:1) | cytoplasm | 2.7.8.5 | 862514.3.peg.704 | -
glycerol-3-phosphate acyltransferase (C18:0) | Glycerol 3-phosphate + Octadecanoyl-ACP (n-C18:0ACP) => 1-octadecanoyl-sn-glycerol 3-phosphate + acyl carrier protein | cytoplasm | 2.3.1.15 | 862514.3.peg.222 and 862514.3.peg.410 | -
1-octadecanoyl-sn-glycerol 3-phosphate O-acyltransferase (n-C18:0) | 1-octadecanoyl-sn-glycerol 3-phosphate + Octadecanoyl-ACP (n-C18:0ACP) => acyl carrier protein + 1,2-dioctadecanoyl-sn-glycerol 3-phosphate | cytoplasm | 2.3.1.51 | 862514.3.peg.308 | -
glycerol-3-phosphate acyltransferase (C18:1) | Glycerol 3-phosphate + cis-octadec-11-enoyl-[acyl-carrier protein] (n-C18:1) => 1-octadec-11-enoyl-sn-glycerol 3-phosphate + acyl carrier protein | cytoplasm | 2.3.1.15 | 862514.3.peg.222 and 862514.3.peg.410 | -
1-octadec-7-enoyl-sn-glycerol 3-phosphate O-acyltransferase (n-C18:1) | 1-octadec-11-enoyl-sn-glycerol 3-phosphate + cis-octadec-11-enoyl-[acyl-carrier protein] (n-C18:1) => acyl carrier protein + 1,2-dioctadec-11-enoyl-sn-glycerol 3-phosphate | cytoplasm | 2.3.1.51 | 862514.3.peg.308 | -
CDP-diacylglycerol synthetase (n-C18:1) | CTP + H+ + 1,2-dioctadec-11-enoyl-sn-glycerol 3-phosphate => CDP-1,2-dioctadec-11-enoylglycerol + Diphosphate | cytoplasm | 2.7.7.41 | 862514.3.peg.317 | -
Phosphatidylglycerol synthase (n-C18:1) | CDP-1,2-dioctadec-11-enoylglycerol + Glycerol 3-phosphate => CMP + H+ + Phosphatidylglycerophosphate (dioctadec-11-enoyl, n-C18:1) | cytoplasm | 2.7.8.5 | 862514.3.peg.704 | -
glycerol-3-phosphate cytidylyltransferase | CTP + Glycerol 3-phosphate + H+ => CDPglycerol + Diphosphate | cytoplasm | 2.7.7.39 | 862514.3.peg.799 | -
Glycerol-3-Phosphate Dehydrogenase (NAD) | Glycerol 3-phosphate + NAD+ <=> Dihydroxyacetone phosphate + H+ + NADH | cytoplasm | 1.1.1.94 | 862514.3.peg.1666 | -
glycerol-3-phosphate dehydrogenase (NADP) | Glycerol 3-phosphate + NADP+ => Dihydroxyacetone phosphate + H+ + NADPH | cytoplasm | 1.1.1.94 | 862514.3.peg.1666 | -
glycerol 3 phosphate oxidase | Glycerol 3-phosphate + O2 => Dihydroxyacetone phosphate + Hydrogen peroxide | cytoplasm | 1.1.3.21 | 862514.3.peg.1050 | -
diacylglycerol kinase (n-C12:0) | 1,2-Diacyl-sn-glycerol (didodecanoyl, n-C12:0) + ATP => ADP + H+ + 1,2-didodecanoyl-sn-glycerol 3-phosphate | cytoplasm | 2.7.1.107 | 862514.3.peg.516 | -
diacylglycerol kinase (n-C14:0) | 1,2-Diacyl-sn-glycerol (ditetradecanoyl, n-C14:0) + ATP => ADP + H+ + 1,2-ditetradecanoyl-sn-glycerol 3-phosphate | cytoplasm | 2.7.1.107 | 862514.3.peg.516 | -
diacylglycerol kinase (n-C14:1) | 1,2-Diacyl-sn-glycerol (ditetradec-7-enoyl, n-C14:1) + ATP => ADP + H+ + 1,2-ditetradec-7-enoyl-sn-glycerol 3-phosphate | cytoplasm | 2.7.1.107 | 862514.3.peg.516 | -
diacylglycerol kinase (n-C16:0) | 1,2-Diacyl-sn-glycerol (dihexadecanoyl, n-C16:0) + ATP => ADP + H+ + 1,2-dihexadecanoyl-sn-glycerol 3-phosphate | cytoplasm | 2.7.1.107 | 862514.3.peg.516 | -
diacylglycerol kinase (n-C16:1) | 1,2-Diacyl-sn-glycerol (dihexadec-9-enoyl, n-C16:1) + ATP => ADP + H+ + 1,2-dihexadec-9-enoyl-sn-glycerol 3-phosphate | cytoplasm | 2.7.1.107 | 862514.3.peg.516 | -
diacylglycerol kinase (n-C18:0) | 1,2-Diacyl-sn-glycerol (dioctadecanoyl, n-C18:0) + ATP => ADP + H+ + 1,2-dioctadecanoyl-sn-glycerol 3-phosphate | cytoplasm | 2.7.1.107 | 862514.3.peg.516 | -
diacylglycerol kinase (n-C18:1) | 1,2-Diacyl-sn-glycerol (dioctadec-11-enoyl, n-C18:1) + ATP => ADP + H+ + 1,2-dioctadec-11-enoyl-sn-glycerol 3-phosphate | cytoplasm | 2.7.1.107 | 862514.3.peg.516 | -
Glycerophosphodiester Phosphodiesterase (Glycerophosphocholine) | sn-Glycero-3-phosphocholine + H2O => Choline + Glycerol 3-phosphate + H+ | cytoplasm | 3.1.4.2, 3.1.4.46 | 862514.3.peg.1353 or 862514.3.peg.181 | -
Glycerophosphodiester phosphodiesterase (Glycerophosphoethanolamine) | sn-Glycero-3-phosphoethanolamine + H2O => Ethanolamine + Glycerol 3-phosphate + H+ | cytoplasm | 3.1.4.46 | 862514.3.peg.1353 or 862514.3.peg.181 | -
Glycerophosphodiester phosphodiesterase (Glycerophosphoglycerol) | Glycerophosphoglycerol + H2O => Glycerol 3-phosphate + Glycerol + H+ | cytoplasm | 3.1.4.46 | 862514.3.peg.1353 or 862514.3.peg.181 | -
anteisoheptadecanoyl-Diacylglycerol kinase | 1,2-Dianteisoheptadecanoyl-sn-glycerol + ATP => ADP + H+ + 1,2-dianteisoheptadecanoyl-sn-glycerol 3-phosphate (14-methyl-hexadecanoyl, anteiso-C17) | cytoplasm | 2.7.1.107 | 862514.3.peg.516 | -
anteisopentadecanoyl-Diacylglycerol kinase | 1,2-Dianteisopentadecanoyl-sn-glycerol + ATP => ADP + H+ + 1,2-dianteisopentadecanoyl-sn-glycerol 3-phosphate (12-methyl-tetradecanoyl, anteiso-C15) | cytoplasm | 2.7.1.107 | 862514.3.peg.516 | -
isoheptadecanoyl-Diacylglycerol kinase | 1,2-Diisoheptadecanoyl-sn-glycerol + ATP => ADP + H+ + 1,2-diisoheptadecanoyl-sn-glycerol 3-phosphate (15-methyl-hexadecanoyl, iso-C17) | cytoplasm | 2.7.1.107 | 862514.3.peg.516 | -
isohexadecanoyl-Diacylglycerol kinase | 1,2-Diisohexadecanoyl-sn-glycerol + ATP => ADP + H+ + 1,2-diisohexadecanoyl-sn-glycerol 3-phosphate (14-methyl-pentadecanoyl, iso-C16) | cytoplasm | 2.7.1.107 | 862514.3.peg.516 | -
isopentadecanoyl-Diacylglycerol kinase | 1,2-Diisopentadecanoyl-sn-glycerol + ATP => ADP + H+ + 1,2-diisopentadecanoyl-sn-glycerol 3-phosphate (13-methyl-tetradecanoyl, iso-C15) | cytoplasm | 2.7.1.107 | 862514.3.peg.516 | -
isotetradecanoyl-Diacylglycerol kinase | 1,2-Diisotetradecanoyl-sn-glycerol + ATP => ADP + H+ + 1,2-diisotetradecanoyl-sn-glycerol 3-phosphate (12-methyl-tridecanoyl, iso-C14) | cytoplasm | 2.7.1.107 | 862514.3.peg.516 | -

Genes: 862514.3.peg.62, 862514.3.peg.241, 862514.3.peg.308, 862514.3.peg.1288, 862514.3.peg.709, 862514.3.peg.516, 862514.3.peg.317, 862514.3.peg.222, 862514.3.peg.410, 862514.3.peg.799, 862514.3.peg.1666, 862514.3.peg.1050, 862514.3.peg.1049, 862514.3.peg.1353, 862514.3.peg.181, 862514.3.peg.704

Subsystem: Glycerophospholipid metabolism